Organism: Bos taurus
Category: Metabolite Pathway / Metabolic
Propagated by homology from SMP0019390

Description:
A triglyceride (TG, triacylglycerol, TAG, or triacylglyceride) is an ester derived from glycerol and three fatty acids. Triglycerides are the main constituents of body fat in humans and other animals, as well as vegetable fat. They are also present in the blood to enable the bidirectional transference of adipose fat and blood glucose from the liver, and are a major component of human skin oils. (Wikipedia) De novo biosynthesis of triglycerides is also known as the phosphatidic acid pathway, and it is mainly associated with the liver and adipose tissue. All membrane-localized enzymes are coloured dark green in the image. First, dihydroxyacetone phosphate (or glycerone phosphate) from glycolysis is used by the cytosolic enzyme glycerol-3-phosphate dehydrogenase [NAD(+)] to synthesize sn-glycerol 3-phosphate. Second, the mitochondrial outer membrane enzyme glycerol-3-phosphate acyltransferase esterifies an acyl-group to the sn-1 position of sn-glycerol 3-phosphate to form 1-acyl-sn-glycerol 3-phosphate (lysophosphatidic acid or LPA). The next three steps are localized to the endoplasmic reticulum membrane. The enzyme 1-acyl-sn-glycerol-3-phosphate acyltransferase converts LPA into phosphatidic acid (1,2-diacyl-sn-glycerol 3-phosphate) by esterifying an acyl-group to the sn-2 position of the glycerol backbone. Next, magnesium-dependent phosphatidate phosphatase catalyzes the conversion of phosphatidic acid into diacylglycerol. Last, the enzyme diacylglycerol O-acyltransferase synthesizes triacylglycerol from diacylglycerol and a fatty acyl-CoA.

Reactions among these elements:
1. Dihydroxyacetone phosphate + NADH => Glycerol 3-phosphate + NAD; enzyme: Glycerol-3-phosphate dehydrogenase [NAD(+)], cytoplasmic (GPD1)
2. Eicosanoyl-CoA + Glycerol 3-phosphate => Coenzyme A + LysoPA(20:0/0:0); enzyme: Glycerol-3-phosphate acyltransferase (GNPAT)
3. LysoPA(20:0/0:0) + Eicosatetraenoyl-CoA => Coenzyme A + PA(20:0/20:4(8Z,11Z,14Z,17Z)); enzyme: 1-Acyl-sn-glycerol-3-phosphate acyltransferase (AGPAT1)
4. PA(20:0/20:4(8Z,11Z,14Z,17Z)) + Water => DG(20:0/20:4(8Z,11Z,14Z,17Z)/0:0) + Phosphate; enzyme: Phosphatidate phosphatase
5. DG(20:0/20:4(8Z,11Z,14Z,17Z)/0:0) + Palmitoleyl-CoA => TG(20:0/20:4(8Z,11Z,14Z,17Z)/16:1(9Z)) + Coenzyme A; enzyme: Diacylglycerol O-acyltransferase

Proteins:
Glycerol-3-phosphate dehydrogenase [NAD(+)], cytoplasmic (GPD1, Q5EA88)

Metabolites:
Coenzyme A; DG(20:0/20:4(8Z,11Z,14Z,17Z)/0:0); Dihydroxyacetone phosphate; Eicosanoyl-CoA; Eicosatetraenoyl-CoA; Glycerol 3-phosphate; Hydrogen Ion; LysoPA(20:0/0:0); NAD; NADH; PA(20:0/20:4(8Z,11Z,14Z,17Z)); Palmitoleyl-CoA; Phosphate; TG(20:0/20:4(8Z,11Z,14Z,17Z)/16:1(9Z)); Water

References:
PMID 16305752, PMID 16276094, PMID 11860120, PMID 19393038, PMID 11827942, PMID 12077321

Pathway: De Novo Triacylglycerol Biosynthesis TG(20:0/20:4(8Z,11Z,14Z,17Z)/16:1(9Z)) (SMP0152987, PW154656)